Penicillin and cephalosporin biosynthesis in Acinetobacter baumannii (strain TCDC-AB0715)
Subsystem of Path2Models BMID000000142428, a genome-scale metabolic model of Acinetobacter baumannii (strain TCDC-AB0715). It holds 2 reactions and 3 genes.
The model assigns no subsystems; reactions are grouped by the KEGG pathway of their KEGG reaction, so a group may be only a fragment of its pathway. Arrows are two-way because the pipeline did not curate directions.

- H2O + penicillin <-> 6-aminopenicillanic acid zwitterion + fatty acid anion in the intracellular. Penicillin amidohydrolase (EC 3.5.1.11), encoded by ABTW07_2175. KEGG R02170.
- H2O + penicillin <-> penicilloic acid in the intracellular. Penicillin hydrolase (EC 3.5.2.6), encoded by ABTW07_2813 or ABTW07_3874. KEGG R06363.